One subsystem of KBase model GCF_001606025.1, a genome-scale metabolic model of Psychrobacter alimentarius: 9 reactions and 21 genes.
The model file names no subsystems; reactions are grouped by the subsystem or pathway that their identifiers have in BiGG, VMH, KEGG or MetaCyc, so a group may be only a fragment of its pathway.

reaction | equation | compartment | EC | gene rule | PMID
nitrite transport in via proton symport, reversible | H+ [extracellular space] + Nitrite [extracellular space] ⇌ H+ [cytosol] + Nitrite [cytosol] | several | - | A3K91_RS06095 and A3K91_RS10040 | -
Cadmium-translocating P-type ATPase | H2O [cytosol] + ATP [cytosol] + Cd2+ [cytosol] → ADP [cytosol] + Phosphate [cytosol] + H+ [cytosol] + Cd2+ [extracellular space] | several | 3.6.3.3, 3.6.3.46, 3.A.3.-.- | A3K91_RS10150 and A3K91_RS09105 and A3K91_RS13870 and A3K91_RS10505 and A3K91_RS09035 | -
phosphate-transporting ATPase | H2O [cytosol] + ATP [cytosol] + Phosphate [extracellular space] ⇌ ADP [cytosol] + 2 Phosphate [cytosol] + H+ [cytosol] | several | 3.6.3.27, 3.A.1.7.-, 7.3.2.1 | pstS and pstC and pstA and pstB | -
zinc transport via ABC system | H2O [cytosol] + ATP [cytosol] + Zn2+ [extracellular space] → ADP [cytosol] + Phosphate [cytosol] + Zn2+ [cytosol] + H+ [cytosol] | several | 3.A.1.15.-, 7.2.2.s | A3K91_RS12965 and A3K91_RS12980 and A3K91_RS12975 | -
K(+)-importing ATPase | H2O [cytosol] + ATP [cytosol] + K+ [extracellular space] → ADP [cytosol] + Phosphate [cytosol] + H+ [cytosol] + K+ [cytosol] | several | 3.6.3.10, 3.6.3.12, 7.2.2.d | kdpB or kdpA or kdpC | -
sulfate-transporting ATPase | H2O [cytosol] + ATP [cytosol] + Sulfate [extracellular space] → ADP [cytosol] + Phosphate [cytosol] + Sulfate [cytosol] + H+ [cytosol] | several | 3.6.3.25 | A3K91_RS06960 and cysW and A3K91_RS06955 and cysT | -
ATP phosphohydrolase (ferric-ion-transporting) | H2O [cytosol] + ATP [cytosol] + fe3 [extracellular space] → ADP [cytosol] + Phosphate [cytosol] + H+ [cytosol] + fe3 [cytosol] | several | 3.6.3.30, 7.2.2.e | - | -
Mercury (Hg+2) ABC transporter | H2O [cytosol] + ATP [cytosol] + Hg2+ [cytosol] → ADP [cytosol] + Phosphate [cytosol] + H+ [cytosol] + Hg2+ [extracellular space] | several | - | A3K91_RS10150 and A3K91_RS09105 and A3K91_RS13870 and A3K91_RS10505 and A3K91_RS09035 | -
thiosulfate transport via ABC system | H2O [cytosol] + ATP [cytosol] + H2S2O3 [extracellular space] → ADP [cytosol] + Phosphate [cytosol] + H+ [cytosol] + H2S2O3 [cytosol] | several | 3.6.3.25, 7.3.2.d | A3K91_RS06960 and A3K91_RS06955 | -

Subsystem: Inorganic Ion Transport and Metabolism